bacterial bioluminescence in an organism or community that the file does not name
Subsystem of Leptolyngbya_sp.O-77 (paromita98/RECONSTRUCTION-OF-GENOME-SCALE-METABOLIC-MODEL), a genome-scale metabolic model of an organism or community that the file does not name. It holds 20 reactions and 2 genes.

reaction | equation | compartment | EC | gene rule | PMID
rxn00943_c0: Palmitoyl-CoA hydrolase | H2O + Palmitoyl-CoA -> H+ + CoA + Palmitate | cytosol | 3.1.2.2 | - | -
rxn06556_c0: Dodecanoyl-[acyl-carrier-protein] hydrolase | H2O + Dodecanoyl-ACP -> H+ + ACP + ddca | cytosol | 3.1.2.21 | NZ_AP017367_1_1132494_1134830 or NZ_AP017367_1_3479093_3476793 | -
rxn08433_c0: fatty-acyl-ACP hydrolase | H2O + Decanoyl-ACP -> H+ + ACP + Decanoate | cytosol | 3.1.2.14 | - | -
rxn08434_c0: fatty-acyl-ACP hydrolase | H2O + Myristoyl-ACP -> H+ + ACP + Myristic acid | cytosol | 3.1.2.14 | - | -
rxn08438_c0: fatty-acyl-ACP hydrolase | H2O + Octanoyl-ACP -> H+ + ACP + octanoate | cytosol | 3.1.2.14 | - | -
rxn08439_c0: decanoyl-CoA hydrolase | H2O + Decanoyl-CoA -> H+ + CoA + Decanoate | cytosol | 3.1.2.2 | - | -
rxn08440_c0: lauroyl-CoA hydrolase | H2O + Lauroyl-CoA -> H+ + CoA + ddca | cytosol | 3.1.2.2 | - | -
rxn08441_c0: myristoyl-CoA hydrolase | H2O + Myristoyl-CoA -> H+ + CoA + Myristic acid | cytosol | 3.1.2.2 | - | -
rxn08444_c0: Stearoyl-CoA hydrolase | H2O + strcoa -> H+ + CoA + ocdca | cytosol | 3.1.2.2 | - | -
rxn09456_c0: fatty-acyl-ACP hydrolase | H2O + Octadecanoyl-ACP -> H+ + ACP + ocdca | cytosol | 3.1.2.14 | - | -
rxn11710_c0: Icosanoyl-CoA hydrolase | H2O + Icosanoyl-CoA -> 2 H+ + CoA + Arachidic acid | cytosol | 3.1.2.2 | - | -
rxn11711_c0: Oleoyl-CoA hydrolase | H2O + Oleoyl-CoA -> H+ + CoA + Oleate | cytosol | 3.1.2.2 | - | -
rxn11712_c0: Linoleoyl-CoA hydrolase | H2O + Linoleoyl-CoA -> 2 H+ + CoA + Linoleate | cytosol | 3.1.2.2 | - | -
rxn11713_c0: rxn11713 | H2O + alpha-Linolenoyl-CoA -> 2 H+ + CoA + Linolenate | cytosol | 3.1.2.2 | - | -
rxn11714_c0: rxn11714 | H2O + (5Z,8Z,11Z,14Z,17Z)-Icosapentaenoyl-CoA -> 2 H+ + CoA + Eicosapentaenoic acid | cytosol | 3.1.2.2 | - | -
rxn11715_c0: rxn11715 | H2O + (4Z,7Z,10Z,13Z,16Z,19Z)-Docosahexaenoyl-CoA -> 2 H+ + CoA + Docosahexaenoic acid | cytosol | 3.1.2.2 | - | -
rxn11716_c0: rxn11716 | H2O + gamma-Linolenoyl-CoA -> 2 H+ + CoA + Gamolenic acid | cytosol | 3.1.2.2 | - | -
rxn11717_c0: rxn11717 | H2O + 8,11,14-Icosatrienoyl-CoA -> 2 H+ + CoA + 8,11,14-Icosatrienoate | cytosol | 3.1.2.2 | - | -
rxn11718_c0: rxn11718 | H2O + Arachidonyl-CoA -> 2 H+ + CoA + Arachidonate | cytosol | 3.1.2.2 | - | -
rxn34724_c0: RXN-9548 | H2O + Stearoyl-[acyl-carrier protein] -> H+ + ACP + ocdca | cytosol | 3.1.2.14 | - | -